Fructose and mannose metabolism in Citrobacter sp L17
Subsystem of AGORA2 Citrobacter sp L17, a genome-scale metabolic model of Citrobacter sp L17, version 2.01. It holds 19 reactions and 19 genes.

1. D-Fructose 1-Phosphate D-Glyceraldehyde-3-Phosphate-Lyase (FBA2), EC 4.1.2.13
   D-Fructose 1-phosphate <-> Dihydroxyacetone phosphate + D-Glyceraldehyde  (cytosol)
   Genes: B397_RS08060

2. L-fuculose 1-phosphate aldolase (FCLPA), EC 4.1.2.17
   L-Fuculose 1-phosphate <-> Dihydroxyacetone phosphate + (S)-lactaldehyde  (cytosol)
   Genes: B397_RS15445

3. Rhamnulose-1-phosphate aldolase (RMPA), EC 4.1.2.19
   L-Rhamnulose 1-phosphate <-> Dihydroxyacetone phosphate + (S)-lactaldehyde  (cytosol)
   Genes: B397_RS12710

4. L-fucose isomerase (FCI), EC 5.3.1.25
   L-fucose <-> L-fuculose  (cytosol)
   Genes: B397_RS15415

5. L-fuculokinase (FCLK), EC 2.7.1.51
   ATP + L-fuculose -> ADP + L-Fuculose 1-phosphate + H+  (cytosol)
   Genes: B397_RS15410

6. Hexokinase (D-Mannose:ATP) (HEX4), EC 2.7.1.1, 2.7.1.7
   ATP + D-Mannose -> ADP + H+ + D-Mannose 6-phosphate  (cytosol)

7. Mannose-6-Phosphate Isomerase (MAN6PI), EC 5.3.1.8
   D-Mannose 6-phosphate <-> D-Fructose 6-phosphate  (cytosol)
   Genes: B397_RS06860 or B397_RS14640

8. mannitol-1-phosphate 5-dehydrogenase (M1PD), EC 1.1.1.17
   D-Mannitol 1-phosphate + NAD+ <-> D-Fructose 6-phosphate + H+ + NADH  (cytosol)
   Genes: B397_RS05735

9. sorbitol-6-phosphate dehydrogenase (SBTPD), EC 1.1.1.140
   NAD+ + D-Sorbitol 6-phosphate <-> D-Fructose 6-phosphate + H+ + NADH  (cytosol)
   Genes: B397_RS15970 or B397_RS23070 or B397_RS11125

10. Phosphomannomutase (PMANM), EC 5.4.2.8
   D-Mannose 1-phosphate <-> D-Mannose 6-phosphate  (cytosol)
   Genes: B397_RS14645

11. Mannose-1-Phosphate Guanylyltransferase (GDP) (MAN1PT2), EC 2.7.7.22
   GDP + H+ + D-Mannose 1-phosphate -> GDP-alpha-D-mannose(2-) + phosphate  (cytosol)
   Genes: B397_RS14640

12. GDP-D-Mannose Dehydratase (GMAND), EC 4.2.1.47
   GDP-alpha-D-mannose(2-) -> GDP-4-dehydro-6-deoxy-alpha-D-mannose(2-) + H2O  (cytosol)
   Genes: B397_RS14620

13. GDP-L-Fucose Synthase (GFUCS), EC 1.1.1.271
   GDP-4-dehydro-6-deoxy-alpha-D-mannose(2-) + H+ + NADPH -> GDP-L-fucose(2-) + NADP+  (cytosol)
   Genes: B397_RS14625

14. Alpha-galactosidase (EC 3.2.1.22) (MANA4)
   H2O + mannotriose (beta-1,4) <-> D-Galactose + Melibiose  (cytosol)
   Genes: B397_RS11695

15. L-rhamnose isomerase (RMI), EC 5.3.1.14
   L-Rhamnose <-> L-Rhamnulose  (cytosol)
   Genes: B397_RS12705

16. rhamnulokinase (RMK), EC 2.7.1.5
   ATP + L-Rhamnulose -> ADP + H+ + L-Rhamnulose 1-phosphate  (cytosol)
   Genes: B397_RS12700

17. L-sorbose 1-phosphate reductase (SRBL1PR), EC 1.1.1.-
   NADPH + L-Sorbose 1-phosphate <-> NADP+ + D-Sorbitol 6-phosphate  (cytosol)
   Genes: B397_RS11100

18. xylose isomerase (XYLI2), EC 5.3.1.5
   D-glucose <-> D-Fructose  (cytosol)
   Genes: B397_RS05585

19. Hexokinase (D-Fructose:ATP) (HEX7), EC 2.7.1.1, 2.7.1.4
   ATP + D-Fructose -> ADP + D-Fructose 6-phosphate + H+  (cytosol)

Genes: B397_RS08060, B397_RS15415, B397_RS15410, B397_RS15445, B397_RS14625, B397_RS14620, B397_RS05735, B397_RS14640, B397_RS06860, B397_RS11695, B397_RS14645, B397_RS12705, B397_RS12700, B397_RS12710, B397_RS15970, B397_RS23070, B397_RS11125, B397_RS11100, B397_RS05585